290338.8 (emmamglass/ProbioticsAndWomensHealth): Monoterpenoid biosynthesis
Organism: Citrobacter koseri ATCC BAA-895
4 reactions and 1 gene.
The model file names no subsystems; reactions are grouped by the subsystem or pathway that their identifiers have in BiGG, VMH, KEGG or MetaCyc, so a group may be only a fragment of its pathway.

reaction | equation | compartment | EC | gene rule | PMID
rxn01786_c: (-)-Limonene,NADPH:oxygen oxidoreductase (6-hydroxylating) | NADPH + O2 + H+ + Limonene -> (-)-trans-Carveol + H2O + NADP | cytosol | 1.14.13.48 | ag:AAC25032 | -
rxn19263_c: Carveol Dehydrogenase | NADP + (-)-trans-Carveol <-> Carvol + NADPH + H+ | cytosol | 1.1.1.243 | ag:AAC25032 | -
rxn01788_c: (-)-Limonene,NADPH:oxygen oxidoreductase (7-hydroxylating) | NADPH + O2 + H+ + Limonene -> Perillyl alcohol + H2O + NADP | cytosol | 1.14.13.49 | ag:AAC25032 | -
rxn01467_c: Geranyl-Diphosphate Diphosphate-Lyase [Cyclizing, (-)-Endo-Fenchol-Forming] | H2O + Geranyldiphosphate <-> Fenchyl alcohol + PPi + H+ | cytosol | 4.2.3.10 | - | -